Organism: Bos taurus
Category: Metabolite Pathway / Metabolic
Propagated by homology from SMP0019475

## Summary
A triglyceride (TG, triacylglycerol, TAG, or triacylglyceride) is an ester derived from glycerol and three fatty acids. Triglycerides are the main constituents of body fat in humans and other animals, as well as vegetable fat. They are also present in the blood to enable the bidirectional transference of adipose fat and blood glucose from the liver, and are a major component of human skin oils. (Wikipedia) De novo biosynthesis of triglycerides is also known as the phosphatidic acid pathway, and it is mainly associated with the liver and adipose tissue. All membrane-localized enzymes are coloured dark green in the image. First, dihydroxyacetone phosphate (or glycerone phosphate) from glycolysis is used by the cytosolic enzyme glycerol-3-phosphate dehydrogenase [NAD(+)] to synthesize sn-glycerol 3-phosphate. Second, the mitochondrial outer membrane enzyme glycerol-3-phosphate acyltransferase esterifies an acyl-group to the sn-1 position of sn-glycerol 3-phosphate to form 1-acyl-sn-glycerol 3-phosphate (lysophosphatidic acid or LPA). The next three steps are localized to the endoplasmic reticulum membrane. The enzyme 1-acyl-sn-glycerol-3-phosphate acyltransferase converts LPA into phosphatidic acid (1,2-diacyl-sn-glycerol 3-phosphate) by esterifying an acyl-group to the sn-2 position of the glycerol backbone. Next, magnesium-dependent phosphatidate phosphatase catalyzes the conversion of phosphatidic acid into diacylglycerol. Last, the enzyme diacylglycerol O-acyltransferase synthesizes triacylglycerol from diacylglycerol and a fatty acyl-CoA.

## Reactions among these elements
1. Dihydroxyacetone phosphate + NADH => Glycerol 3-phosphate + NAD; enzyme: Glycerol-3-phosphate dehydrogenase [NAD(+)], cytoplasmic (GPD1)
2. Eicosanoyl-CoA + Glycerol 3-phosphate => Coenzyme A + LysoPA(20:0/0:0); enzyme: Glycerol-3-phosphate acyltransferase (GNPAT)
3. LysoPA(20:0/0:0) + Docosahexaenoyl-CoA => Coenzyme A + PA(20:0/22:6(4Z,7Z,10Z,13Z,16Z,19Z)); enzyme: 1-Acyl-sn-glycerol-3-phosphate acyltransferase (AGPAT1)
4. PA(20:0/22:6(4Z,7Z,10Z,13Z,16Z,19Z)) + Water => DG(20:0/22:6(4Z,7Z,10Z,13Z,16Z,19Z)/0:0) + Phosphate; enzyme: Phosphatidate phosphatase
5. DG(20:0/22:6(4Z,7Z,10Z,13Z,16Z,19Z)/0:0) + Eicosapentaenoyl-CoA => TG(20:0/22:6(4Z,7Z,10Z,13Z,16Z,19Z)/20:5(5Z,8Z,11Z,14Z,17Z)) + Coenzyme A; enzyme: Diacylglycerol O-acyltransferase

## Proteins
Glycerol-3-phosphate dehydrogenase [NAD(+)], cytoplasmic (GPD1, Q5EA88)

## Metabolites
Coenzyme A; DG(20:0/22:6(4Z,7Z,10Z,13Z,16Z,19Z)/0:0); Dihydroxyacetone phosphate; Docosahexaenoyl-CoA; Eicosanoyl-CoA; Eicosapentaenoyl-CoA; Glycerol 3-phosphate; Hydrogen Ion; LysoPA(20:0/0:0); NAD; NADH; PA(20:0/22:6(4Z,7Z,10Z,13Z,16Z,19Z)); Phosphate; TG(20:0/22:6(4Z,7Z,10Z,13Z,16Z,19Z)/20:5(5Z,8Z,11Z,14Z,17Z)); Water

## References
PMID 16305752, PMID 16276094, PMID 11860120, PMID 19393038, PMID 11827942, PMID 12077321

Pathway: De Novo Triacylglycerol Biosynthesis TG(20:0/22:6(4Z,7Z,10Z,13Z,16Z,19Z)/20:5(5Z,8Z,11Z,14Z,17Z)) (SMP0153047)